Oxidative phosphorylation in Staphylococcus simulans ACS-120-V-Sch1
Subsystem of AGORA 1.03 Staphylococcus simulans ACS-120-V-Sch1, a genome-scale metabolic model of Staphylococcus simulans ACS-120-V-Sch1. It holds 3 reactions and 2 genes.

reaction | equation | compartment | EC | gene rule | PMID
Cytochrome Cbb3 oxidase (Ubiquinol) | 4 proton [cytosol] + 0.5 O2 [cytosol] + Ubiquinol-8 [cytosol] -> Water [cytosol] + 4 proton [extracellular space] + Ubiquinone-8 [cytosol] | several | - | 883166.5.peg.969 | -
Cytochrome oxidase, proton pump (Menaquinol) | 4 proton [cytosol] + Menaquinol 8 [cytosol] + 0.5 O2 [cytosol] -> Water [cytosol] + 4 proton [extracellular space] + Menaquinone 8 [cytosol] | several | - | 883166.5.peg.969 | -
Inorganic Diphosphatase | Water + Diphosphate -> proton + 2 hydrogenphosphate | cytosol | 3.6.1.1 | g.28050.CDS.2367 | -

Genes: 883166.5.peg.969, g.28050.CDS.2367